Nucleotide Metabolism: Nucleotide Sugars Metabolism in an organism or community that the file does not name
Subsystem of Model Exported from COBRA Toolbox (Diogo-Antunes/MastersProject), a genome-scale metabolic model of an organism or community that the file does not name. It holds 4 reactions and 4 genes.

1. Glucose-1-phosphate thymidylyltransferase, EC 2.7.7.24
   DTTP + D-Glucose-1-phosphate + H+ => DTDPglucose + Diphosphate  (cytosol)
   Genes: L_RS01050
   Evidence: PMID 23974365, 26970054, 29147021, 25527553, 29020004

2. DTDPglucose 4,6-dehydratase, EC 4.2.1.46
   DTDPglucose => DTDP-4-dehydro-6-deoxy-D-glucose + H2O-H2O  (cytosol)
   Genes: L_RS01070
   Evidence: PMID 23974365, 26970054, 29147021, 25527553, 29020004

3. DTDP-4-dehydrorhamnose 3,5-epimerase, EC 5.1.3.13
   DTDP-4-dehydro-6-deoxy-D-glucose <=> DTDP-4-dehydro-6-deoxy-L-mannose  (cytosol)
   Genes: L_RS01060
   Evidence: PMID 23974365, 26970054, 29147021, 25527553, 29020004

4. DTDP-4-dehydrorhamnose reductase, EC 1.1.1.133
   DTDP-4-dehydro-6-deoxy-L-mannose + H+ + Nicotinamide-adenine-dinucleotide-phosphate-reduced <=> DTDP-L-rhamnose + Nicotinamide-adenine-dinucleotide-phosphate  (cytosol)
   Genes: L_RS01075
   Evidence: PMID 23974365, 26970054, 29147021, 25527553, 29020004